# Riboflavin metabolism - Corynebacterium diphtheriae 31A
KEGG pathway cdz00740
Organism: Corynebacterium diphtheriae 31A (Prokaryotes > Bacteria > Actinomycetota > Corynebacterium)
Derived from the reference map by orthology, which does not show that the pathway is active here.
Class: Metabolism > Metabolism of cofactors and vitamins

Riboflavin biosynthesis, plants and bacteria, GTP => riboflavin/FMN/FAD (module M00125, partly present):
(1) GTP => 2,5-Diamino-6-(5-phospho-D-ribosylamino)pyrimidin-4(3H)-one. GTP + 4 H2O <=> Formate + 2,5-Diamino-6-(5-phospho-D-ribosylamino)pyrimidin-4(3H)-one + 2 Orthophosphate (R00425, EC 3.5.4.25). Catalysed by 3,4-dihydroxy 2-butanone 4-phosphate synthase / GTP cyclohydrolase II: ribA (CD31A_1327).
(2) 2,5-Diamino-6-(5-phospho-D-ribosylamino)pyrimidin-4(3H)-one => 5-Amino-6-(5'-phosphoribosylamino)uracil. 2,5-Diamino-6-(5-phospho-D-ribosylamino)pyrimidin-4(3H)-one + H2O <=> 5-Amino-6-(5'-phosphoribosylamino)uracil + Ammonia (R03459, EC 3.5.4.26). Catalysed by diaminohydroxyphosphoribosylaminopyrimidine deaminase / 5-amino-6-(5-phosphoribosylamino)uracil reductase: ribD (CD31A_1329).
(3) 5-Amino-6-(5'-phosphoribosylamino)uracil => 5-Amino-6-(5'-phospho-D-ribitylamino)uracil. 5-Amino-6-(5'-phospho-D-ribitylamino)uracil + NADP+ <=> 5-Amino-6-(5'-phosphoribosylamino)uracil + NADPH + H+ (R03458, EC 1.1.1.193). Catalysed by diaminohydroxyphosphoribosylaminopyrimidine deaminase / 5-amino-6-(5-phosphoribosylamino)uracil reductase: ribD.
(4) 5-Amino-6-(5'-phospho-D-ribitylamino)uracil => 5-Amino-6-(1-D-ribitylamino)uracil. Reaction R07280. No gene is listed for this step.
(5) New starting compound: D-Ribulose 5-phosphate => L-3,4-Dihydroxybutan-2-one 4-phosphate. D-Ribulose 5-phosphate <=> L-3,4-Dihydroxybutan-2-one 4-phosphate + Formate (R07281, EC 4.1.99.12). Catalysed by 3,4-dihydroxy 2-butanone 4-phosphate synthase / GTP cyclohydrolase II: ribA.
(6) 5-Amino-6-(1-D-ribitylamino)uracil + L-3,4-Dihydroxybutan-2-one 4-phosphate => 6,7-Dimethyl-8-(D-ribityl)lumazine. 5-Amino-6-(1-D-ribitylamino)uracil + L-3,4-Dihydroxybutan-2-one 4-phosphate <=> 6,7-Dimethyl-8-(D-ribityl)lumazine + 2 H2O + Orthophosphate (R04457, EC 2.5.1.78). Catalysed by 6,7-dimethyl-8-ribityllumazine synthase: ribH (CD31A_1326).
(7) 6,7-Dimethyl-8-(D-ribityl)lumazine => Riboflavin. 2 6,7-Dimethyl-8-(D-ribityl)lumazine <=> Riboflavin + 5-Amino-6-(1-D-ribitylamino)uracil (R00066, EC 2.5.1.9). Catalysed by riboflavin synthase: ribE (CD31A_1328).
(8) Riboflavin => FMN. ATP + Riboflavin <=> ADP + FMN (R00549, EC 2.7.1.26). Catalysed by riboflavin kinase / FMN adenylyltransferase: CD31A_1488.
(9) FMN => FAD. ATP + FMN <=> Diphosphate + FAD (R00161, EC 2.7.7.2). Catalysed by riboflavin kinase / FMN adenylyltransferase: CD31A_1488.

Further reactions:
- FMN => Reduced FMN. Reduced FMN + NADP+ <=> FMN + NADPH + H+ (R05706, EC 1.5.1.38). Catalysed by FMN reductase: CD31A_1455; FMN reductase (NADPH): nfrA (CD31A_0259).
